# Cardiolipin Biosynthesis CL(16:1(9Z)/18:0/18:2(9Z,12Z)/20:4(8Z,11Z,14Z,17Z)) (SMP0098792, PW099815)

Organism: Drosophila melanogaster
Category: Metabolic

## Summary
Cardiolipin (CL) is an important component of the inner mitochondrial membrane where it constitutes about 20% of the total lipid composition. It is essential for the optimal function of numerous enzymes that are involved in mitochondrial energy metabolism (Wikipedia). Cardiolipin biosynthesis occurs mainly in the mitochondria, but there also exists an alternative synthesis route for CDP-diacylglycerol that takes place in the endoplasmic reticulum. This second route may supplement this pathway. All membrane-localized enzymes are coloured dark green in the image. First, dihydroxyacetone phosphate (or glycerone phosphate) from glycolysis is used by the cytosolic enzyme glycerol-3-phosphate dehydrogenase [NAD(+)] to synthesize sn-glycerol 3-phosphate. Second, the mitochondrial outer membrane enzyme glycerol-3-phosphate acyltransferase esterifies an acyl-group to the sn-1 position of sn-glycerol 3-phosphate to form 1-acyl-sn-glycerol 3-phosphate (lysophosphatidic acid or LPA). Third, the enzyme 1-acyl-sn-glycerol-3-phosphate acyltransferase converts LPA into phosphatidic acid (PA or 1,2-diacyl-sn-glycerol 3-phosphate) by esterifying an acyl-group to the sn-2 position of the glycerol backbone. PA is then transferred to the inner mitochondrial membrane to continue cardiolipin synthesis. Fourth, magnesium-dependent phosphatidate cytidylyltransferase catalyzes the conversion of PA into CDP-diacylglycerol. Fifth, CDP-diacylglycerol--glycerol-3-phosphate 3-phosphatidyltransferase synthesizes phosphatidylglycerophosphate (PGP). Sixth, phosphatidylglycerophosphatase and protein-tyrosine phosphatase dephosphorylates PGP to form phosphatidylglycerol (PG). Last, cardiolipin synthase catalyzes the synthesis of cardiolipin by transferring a phosphatidyl group from a second CDP-diacylglycerol to PG. It requires a divalent metal cation cofactor.

## Proteins
Phosphatidate cytidylyltransferase (CdsA-RA, B6IDT4); BcDNA.GH07066 (mino, Q9Y137); 1-acyl-sn-glycerol-3-phosphate acyltransferase (Agpat1, Q9VYJ4); Glycerol-3-phosphate dehydrogenase [NAD(+)], cytoplasmic (Gpdh, Q9VML0); CDP-diacylglycerol--glycerol-3-phosphate 3-phosphatidyltransferase (PL D, Q9VE36); Phosphatidylglycerophosphatase and protein-tyrosine phosphatase 1 (PTPMT1, Q9VCI6); Probable cardiolipin synthase (CMP-forming) (CLS, Q9VBN4)

## Metabolites
CDP-DG(16:1(9Z)/18:0); CDP-DG(18:2(9Z,12Z)/20:4(8Z,11Z,14Z,17Z)); CL(16:1(9Z)/18:0/18:2(9Z,12Z)/20:4(8Z,11Z,14Z,17Z)); Coenzyme A; Cytidine monophosphate; Cytidine triphosphate; Dihydroxyacetone phosphate; Glycerol 3-phosphate; Hydrogen Ion; LPA(16:1(9Z)/0:0); NAD; NADH; PA(16:1(9Z)/18:0); PG(16:1(9Z)/18:0); PGP(16:1(9Z)/18:0); Palmitoleyl-CoA; Phosphate; Pyrophosphate; Stearoyl-CoA; Water

## Reactions and transport
1. NADH + Dihydroxyacetone phosphate + Hydrogen Ion => NAD + Glycerol 3-phosphate; catalysed by Glycerol-3-phosphate dehydrogenase [NAD(+)], cytoplasmic (Gpdh)
2. Palmitoleyl-CoA + Glycerol 3-phosphate => Coenzyme A + LPA(16:1(9Z)/0:0); catalysed by BcDNA.GH07066 (mino)
3. Stearoyl-CoA + LPA(16:1(9Z)/0:0) => Coenzyme A + PA(16:1(9Z)/18:0); catalysed by 1-acyl-sn-glycerol-3-phosphate acyltransferase (Agpat1)
4. Transport: PA(16:1(9Z)/18:0) [Mitochondrial Outer Membrane] => PA(16:1(9Z)/18:0) [Mitochondrial Inner Membrane]
5. PA(16:1(9Z)/18:0) + Cytidine triphosphate => Pyrophosphate + CDP-DG(16:1(9Z)/18:0); catalysed by Phosphatidate cytidylyltransferase (CdsA-RA); EC 2.7.7.41
6. CDP-DG(16:1(9Z)/18:0) + Glycerol 3-phosphate => PGP(16:1(9Z)/18:0) + Cytidine monophosphate; catalysed by CDP-diacylglycerol--glycerol-3-phosphate 3-phosphatidyltransferase (PL D); EC 2.7.8.5
7. PGP(16:1(9Z)/18:0) + Water => PG(16:1(9Z)/18:0) + Phosphate; catalysed by Phosphatidylglycerophosphatase and protein-tyrosine phosphatase 1 (PTPMT1)
8. PG(16:1(9Z)/18:0) + CDP-DG(18:2(9Z,12Z)/20:4(8Z,11Z,14Z,17Z)) => Cytidine monophosphate + CL(16:1(9Z)/18:0/18:2(9Z,12Z)/20:4(8Z,11Z,14Z,17Z)); catalysed by Probable cardiolipin synthase (CMP-forming) (CLS)

## Linked pathways
Glycolysis via Dihydroxyacetone phosphate